ML_bin_33_pep (JianfengLiu1/Biohydrogen_GEMs_iMeta): Transport, Outer Membrane
Organism: an organism or community that the file does not name
5 reactions and 1 gene.
The model file names no subsystems; reactions are grouped by the subsystem or pathway that their identifiers have in BiGG, VMH, KEGG or MetaCyc, so a group may be only a fragment of its pathway.

1. Co transport via diffusion (extracellular to periplasm) (COt_1)
   Carbon monoxide [extracellular space] <=> Carbon monoxide [periplasm]
   Genes: none (spontaneous)
   MetaNetX MNXR96863

2. Novobiocin transport via diffusion (extracellular to periplasm) (NOVBCNtex)
   Novobiocin [extracellular space] <=> Novobiocin [periplasm]
   Genes: none (spontaneous)
   Rhea 35175, 35176; MetaNetX MNXR102008

3. Novobiocin transport via TolC system (NOVBCNtpp)
   H+ [periplasm] + Novobiocin [periplasm] => H+ [cytosol] + Novobiocin [extracellular space]
   Genes: ML_bin_33_GM001925
   MetaNetX MNXR102009

Boundary reactions, extracellular space, both ways: Arsenate; Isobutyrate.